cob(II)yrinate a,c-diamide biosynthesis I (early cobalt insertion) in Turicibacter sanguinis
Subsystem of Generated by homology with MetaCyc database (JunGeng/Microbiota-D3), a genome-scale metabolic model of Turicibacter sanguinis. It holds 4 reactions and 2 genes.

1. uroporphyrinogen-III C-methyltransferase;uroporphyrin-III (C2)-methyltransferase;S-adenosyl-L-methionine:uroporphyrinogen-III C-methyltransferase;uroporphyrinogen-III (C2)-methyltransferase (UROPORIIIMETHYLTRANSA-RXN)
   S-Adenosyl-L-methionine + uroporphyrinogen-III → S-adenosyl-L-homocysteine + precorrin-1 + H+  (system)
   Genes: WP_055275876.1

2. uroporphyrinogen-III (C7)-methyltransferase;uroporphyrin-III (C7)-methyltransferase;precorrin-1 C-methyltransferase;S-adenosyl-L-methionine:precorrin-1 C-methyltransferase (RXN-8675)
   precorrin-1 + S-Adenosyl-L-methionine → S-adenosyl-L-homocysteine + precorrin-2  (system)
   Genes: WP_055275876.1

3. precorrin-2 dehydrogenase (DIMETHUROPORDEHYDROG-RXN), EC 1.3.1.76
   precorrin-2 + NAD+ → NADH + 2 H+ + sirohydrochlorin  (system)
   Genes: WP_055275876.1

4. sirohydrochlorin cobaltochelatase (4.99.1.3-RXN), EC 4.99.1.3
   Co2+ + sirohydrochlorin → cobalt-sirohydrochlorin + 2 H+  (system)
   Genes: WP_055275880.1